Organism: Homo sapiens
Category: Metabolic

Description:
A triglyceride (TG, triacylglycerol, TAG, or triacylglyceride) is an ester derived from glycerol and three fatty acids. Triglycerides are the main constituents of body fat in humans and other animals, as well as vegetable fat. They are also present in the blood to enable the bidirectional transference of adipose fat and blood glucose from the liver, and are a major component of human skin oils. (Wikipedia) De novo biosynthesis of triglycerides is also known as the phosphatidic acid pathway, and it is mainly associated with the liver and adipose tissue. All membrane-localized enzymes are coloured dark green in the image. First, dihydroxyacetone phosphate (or glycerone phosphate) from glycolysis is used by the cytosolic enzyme glycerol-3-phosphate dehydrogenase [NAD(+)] to synthesize sn-glycerol 3-phosphate. Second, the mitochondrial outer membrane enzyme glycerol-3-phosphate acyltransferase esterifies an acyl-group to the sn-1 position of sn-glycerol 3-phosphate to form 1-acyl-sn-glycerol 3-phosphate (lysophosphatidic acid or LPA). The next three steps are localized to the endoplasmic reticulum membrane. The enzyme 1-acyl-sn-glycerol-3-phosphate acyltransferase converts LPA into phosphatidic acid (1,2-diacyl-sn-glycerol 3-phosphate) by esterifying an acyl-group to the sn-2 position of the glycerol backbone. Next, magnesium-dependent phosphatidate phosphatase catalyzes the conversion of phosphatidic acid into diacylglycerol. Last, the enzyme diacylglycerol O-acyltransferase synthesizes triacylglycerol from diacylglycerol and a fatty acyl-CoA.

Proteins:
Glycerol-3-phosphate acyltransferase 1, mitochondrial (GPAM, Q9HCL2); Glycerol-3-phosphate dehydrogenase [NAD(+)], cytoplasmic (GPD1, P21695); 1-acyl-sn-glycerol-3-phosphate acyltransferase alpha (AGPAT1, Q99943); Diacylglycerol O-acyltransferase 1 (DGAT1, O75907); Phosphatidate phosphatase LPIN1 (LPIN1, Q14693)

Metabolites:
Coenzyme A; DG(i-24:0/13:0/0:0); Dihydroxyacetone phosphate; Glycerol 3-phosphate; Hydrogen Ion; Isotetracosanoyl-CoA; Isotetradecanoyl-CoA; LPA(i-24:0/0:0); NAD; NADH; PA(i-24:0/13:0); Phosphate; TG(i-24:0/13:0/i-14:0); Tridecanoyl-CoA; Water

Steps:
1. NADH + Dihydroxyacetone phosphate + Hydrogen Ion => NAD + Glycerol 3-phosphate; catalyst: Glycerol-3-phosphate dehydrogenase [NAD(+)], cytoplasmic (GPD1)
2. Isotetracosanoyl-CoA + Glycerol 3-phosphate => Coenzyme A + LPA(i-24:0/0:0); catalyst: Glycerol-3-phosphate acyltransferase 1, mitochondrial (GPAM)
3. Tridecanoyl-CoA + LPA(i-24:0/0:0) => Coenzyme A + PA(i-24:0/13:0); catalyst: 1-acyl-sn-glycerol-3-phosphate acyltransferase alpha (AGPAT1)
4. Water + PA(i-24:0/13:0) => Phosphate + DG(i-24:0/13:0/0:0); catalyst: Phosphatidate phosphatase LPIN1 (LPIN1)
5. Isotetradecanoyl-CoA + DG(i-24:0/13:0/0:0) => Coenzyme A + TG(i-24:0/13:0/i-14:0); catalyst: Diacylglycerol O-acyltransferase 1 (DGAT1)

Linked pathways:
Glycolysis via Dihydroxyacetone phosphate

References:
PMID 18238778, PMID 21873652, PMID 16214399, PMID 8944226, PMID 24549054, PMID 7772607, PMID 14702039, PMID 17974005

Pathway: De Novo Triacylglycerol Biosynthesis TG(i-24:0/13:0/i-14:0) (SMP0042528, PW043432)